glycolysis III (from glucose) in an organism or community that the file does not name
Subsystem of filtered-Reactions.tbl (DriesClose/Validation-PaRMMoSaHN), a genome-scale metabolic model of an organism or community that the file does not name. It holds 42 reactions and 14 genes.

1. ATP:D-glucose 6-phosphotransferase, EC 2.7.1.1, 2.7.1.2
   D-Glucose + ATP → H+ + ADP + D-glucose-6-phosphate  (cytosol)
   Genes: NOEMGP_13210

2. D-glucose-6-phosphate aldose-ketose-isomerase, EC 5.3.1.9
   D-glucose-6-phosphate ⇌ D-fructose-6-phosphate  (cytosol)
   Genes: NOEMGP_13320

3. ATP:D-fructose-6-phosphate 1-phosphotransferase, EC 2.7.1.11
   ATP + D-fructose-6-phosphate → H+ + ADP + D-fructose-1,6-bisphosphate  (cytosol)
   Genes: NOEMGP_12630 or NOEMGP_18635

4. D-fructose-1,6-bisphosphate D-glyceraldehyde-3-phosphate-lyase (glycerone-phosphate-forming), EC 4.1.2.13, 4.1.2.7
   D-fructose-1,6-bisphosphate ⇌ Glycerone-phosphate + Glyceraldehyde3-phosphate  (cytosol)
   Genes: NOEMGP_08645 or NOEMGP_14735

5. D-glyceraldehyde-3-phosphate aldose-ketose-isomerase, EC 5.3.1.1
   Glyceraldehyde3-phosphate ⇌ Glycerone-phosphate  (cytosol)
   Genes: NOEMGP_21560

6. Sedoheptulose 1,7-bisphosphate D-glyceraldehyde-3-phosphate-lyase, EC 4.1.2.13, 4.1.2.7
   Sedoheptulose 1,7-bisphosphate ⇌ Glycerone-phosphate + D-Erythrose4-phosphate  (cytosol)
   Genes: NOEMGP_08645 or NOEMGP_14735

7. D-Fructose 1-phosphate D-glyceraldehyde-3-phosphate-lyase, EC 4.1.2.13, 4.1.2.7
   D-fructose-1-phosphate ⇌ Glycerone-phosphate + D-Glyceraldehyde  (cytosol)
   Genes: NOEMGP_08645 or NOEMGP_14735

8. beta-D-fructose-1,6-bisphosphate D-glyceraldehyde-3-phosphate-lyase (glycerone-phosphate-forming), EC 4.1.2.13, 4.1.2.7
   1,6-di-O-phosphonato-beta-D-fructofuranose ⇌ Glycerone-phosphate + Glyceraldehyde3-phosphate  (cytosol)
   Genes: NOEMGP_08645 or NOEMGP_14735

9. D-Glyceraldehyde-3-phosphate:NAD+ oxidoreductase(phosphorylating), EC 1.2.1.12
   Phosphate + NAD + Glyceraldehyde3-phosphate ⇌ H+ + NADH + 1,3-Bisphospho-D-glycerate  (cytosol)
   Genes: NOEMGP_21550

10. ATP:3-phospho-D-glycerate 1-phosphotransferase, EC 2.7.2.3
   ATP + 3-Phosphoglycerate ⇌ ADP + 1,3-Bisphospho-D-glycerate  (cytosol)
   Genes: NOEMGP_21555

11. CTP:D-fructose-6-phosphate 1-phosphotransferase, EC 2.7.1.11
   CTP + D-fructose-6-phosphate → H+ + CDP + D-fructose-1,6-bisphosphate  (cytosol)
   Genes: NOEMGP_12630 or NOEMGP_18635

12. CTP:pyruvate 2-O-phosphotransferase, EC 2.7.1.40
   H+ + Phosphoenolpyruvate + CDP → Pyruvate + CTP  (cytosol)
   Genes: NOEMGP_21165

13. CTP:Sedoheptulose 7-phosphate 1-phosphotransferase, EC 2.7.1.11
   CTP + Sedoheptulose7-phosphate → H+ + CDP + Sedoheptulose 1,7-bisphosphate  (cytosol)
   Genes: NOEMGP_12630 or NOEMGP_18635

14. CTP:D-Tagatose 6-phosphate 1-phosphotransferase, EC 2.7.1.11
   CTP + D-Tagatose 6-phosphate → H+ + CDP + D-Tagatose 1,6-biphosphate  (cytosol)
   Genes: NOEMGP_12630 or NOEMGP_18635

15. CTP:D-fructose-6-phosphate 1-phosphotransferase, EC 2.7.1.11
   CTP + 6-O-phosphonato-beta-D-fructofuranose → H+ + CDP + 1,6-di-O-phosphonato-beta-D-fructofuranose  (cytosol)
   Genes: NOEMGP_12630 or NOEMGP_18635

16. UTP:D-fructose-6-phosphate 1-phosphotransferase, EC 2.7.1.11
   UTP + D-fructose-6-phosphate → H+ + UDP + D-fructose-1,6-bisphosphate  (cytosol)
   Genes: NOEMGP_12630 or NOEMGP_18635

17. ITP:D-fructose-6-phosphate 1-phosphotransferase, EC 2.7.1.11
   ITP + D-fructose-6-phosphate → H+ + IDP + D-fructose-1,6-bisphosphate  (cytosol)
   Genes: NOEMGP_12630 or NOEMGP_18635

18. ITP:pyruvate 2-O-phosphotransferase, EC 2.7.1.40
   H+ + Phosphoenolpyruvate + IDP → Pyruvate + ITP  (cytosol)
   Genes: NOEMGP_21165

19. ITP:Sedoheptulose 7-phosphate 1-phosphotransferase, EC 2.7.1.11
   ITP + Sedoheptulose7-phosphate → H+ + IDP + Sedoheptulose 1,7-bisphosphate  (cytosol)
   Genes: NOEMGP_12630 or NOEMGP_18635

20. ITP:D-Tagatose 6-phosphate 1-phosphotransferase, EC 2.7.1.11
   ITP + D-Tagatose 6-phosphate → H+ + IDP + D-Tagatose 1,6-biphosphate  (cytosol)
   Genes: NOEMGP_12630 or NOEMGP_18635

21. ITP:D-fructose-6-phosphate 1-phosphotransferase, EC 2.7.1.11
   ITP + 6-O-phosphonato-beta-D-fructofuranose → H+ + IDP + 1,6-di-O-phosphonato-beta-D-fructofuranose  (cytosol)
   Genes: NOEMGP_12630 or NOEMGP_18635

22. beta-D-Glucose 6-phosphate ketol-isomerase, EC 5.3.1.9
   beta-D-Glucose 6-phosphate ⇌ D-fructose-6-phosphate  (cytosol)
   Genes: NOEMGP_13320

23. alpha-D-Glucose 6-phosphate ketol-isomerase, EC 5.3.1.9
   D-glucose-6-phosphate ⇌ beta-D-Glucose 6-phosphate  (cytosol)
   Genes: NOEMGP_13320

24. 2-phospho-D-glycerate hydro-lyase (phosphoenolpyruvate-forming), EC 4.2.1.11
   2-Phospho-D-glycerate ⇌ H2O + Phosphoenolpyruvate  (cytosol)
   Genes: NOEMGP_00515

25. ATP:pyruvate 2-O-phosphotransferase, EC 2.7.1.40
   H+ + ADP + Phosphoenolpyruvate → Pyruvate + ATP  (cytosol)
   Genes: NOEMGP_21165

26. GTP:pyruvate 2-O-phosphotransferase, EC 2.7.1.40
   H+ + Phosphoenolpyruvate + GDP → Pyruvate + GTP  (cytosol)
   Genes: NOEMGP_21165

27. UTP:pyruvate 2-O-phosphotransferase, EC 2.7.1.40
   H+ + UDP + Phosphoenolpyruvate → Pyruvate + UTP  (cytosol)
   Genes: NOEMGP_21165

28. UTP:Sedoheptulose 7-phosphate 1-phosphotransferase, EC 2.7.1.11
   UTP + Sedoheptulose7-phosphate → H+ + UDP + Sedoheptulose 1,7-bisphosphate  (cytosol)
   Genes: NOEMGP_12630 or NOEMGP_18635

29. UTP:D-Tagatose 6-phosphate 1-phosphotransferase, EC 2.7.1.11
   UTP + D-Tagatose 6-phosphate → H+ + UDP + D-Tagatose 1,6-biphosphate  (cytosol)
   Genes: NOEMGP_12630 or NOEMGP_18635

30. UTP:D-fructose-6-phosphate 1-phosphotransferase, EC 2.7.1.11
   UTP + 6-O-phosphonato-beta-D-fructofuranose → H+ + UDP + 1,6-di-O-phosphonato-beta-D-fructofuranose  (cytosol)
   Genes: NOEMGP_12630 or NOEMGP_18635

31. dATP:pyruvate 2-O-phosphotransferase, EC 2.7.1.40
   H+ + Phosphoenolpyruvate + dADP → Pyruvate + dATP  (cytosol)
   Genes: NOEMGP_21165

32. dGTP:pyruvate 2-O-phosphotransferase, EC 2.7.1.40
   H+ + Phosphoenolpyruvate + dGDP → Pyruvate + dGTP  (cytosol)
   Genes: NOEMGP_21165

33. NTP:pyruvate O2-phosphotransferase, EC 2.7.1.40
   H+ + Phosphoenolpyruvate + NDP → Pyruvate + NTP  (cytosol)
   Genes: NOEMGP_21165

34. 2,3-bisphospho-D-glycerate 2-phosphohydrolase, EC 5.4.2.11, 3.1.3.13
   H2O + DPG → 2 H+ + Phosphate + 3-Phosphoglycerate  (cytosol)
   Genes: NOEMGP_02000

35. 2-Phospho-D-glycerate 2,3-phosphomutase, EC 5.4.2.12
   2-Phospho-D-glycerate ⇌ 3-Phosphoglycerate  (cytosol)
   Genes: NOEMGP_02000 or NOEMGP_21575

36. ATP:beta-D-glucose 6-phosphotransferase, EC 2.7.1.1, 2.7.1.2
   ATP + beta-D-Glucose → H+ + ADP + beta-D-Glucose 6-phosphate  (cytosol)
   Genes: NOEMGP_13210

37. ATP:Sedoheptulose 7-phosphate 1-phosphotransferase, EC 2.7.1.11
   ATP + Sedoheptulose7-phosphate → H+ + ADP + Sedoheptulose 1,7-bisphosphate  (cytosol)
   Genes: NOEMGP_12630 or NOEMGP_18635

38. ATP:D-tagatose-6-phosphate 1-phosphotransferase, EC 2.7.1.11
   ATP + D-Tagatose 6-phosphate → H+ + ADP + D-Tagatose 1,6-biphosphate  (cytosol)
   Genes: NOEMGP_07300 or NOEMGP_12630 or NOEMGP_18635

39. 3-Phospho-D-erythronate hydro-lyase, EC 4.2.1.11
   3-Phospho-D-erythronate ⇌ H2O + Phosphoenol-4-deoxy-3-tetrulosonate  (cytosol)
   Genes: NOEMGP_00515

40. ATP:alpha-D-glucose 6-phosphotransferase, EC 2.7.1.1, 2.7.1.2
   ATP + ALPHA-D-GLUCOSE → H+ + ADP + 6-O-phosphonato-alpha-D-glucopyranose  (cytosol)
   Genes: NOEMGP_13210

41. alpha-D-Glucose 6-phosphate ketol-isomerase, EC 5.3.1.9
   6-O-phosphonato-alpha-D-glucopyranose ⇌ 6-O-phosphonato-beta-D-fructofuranose  (cytosol)
   Genes: NOEMGP_13320

42. ATP:D-fructose-6-phosphate 1-phosphotransferase, EC 2.7.1.11
   ATP + 6-O-phosphonato-beta-D-fructofuranose → H+ + ADP + 1,6-di-O-phosphonato-beta-D-fructofuranose  (cytosol)
   Genes: NOEMGP_12630 or NOEMGP_18635

Genes: NOEMGP_21165, NOEMGP_13210, NOEMGP_00515, NOEMGP_12630, NOEMGP_18635, NOEMGP_13320, NOEMGP_21560, NOEMGP_21550, NOEMGP_08645, NOEMGP_14735, NOEMGP_21555, NOEMGP_02000, NOEMGP_21575, NOEMGP_07300